Organism: Mus musculus
Category: Metabolic
Propagated by homology from PW039706

Description
A triglyceride (TG, triacylglycerol, TAG, or triacylglyceride) is an ester derived from glycerol and three fatty acids. Triglycerides are the main constituents of body fat in humans and other animals, as well as vegetable fat. They are also present in the blood to enable the bidirectional transference of adipose fat and blood glucose from the liver, and are a major component of human skin oils. (Wikipedia) De novo biosynthesis of triglycerides is also known as the phosphatidic acid pathway, and it is mainly associated with the liver and adipose tissue. All membrane-localized enzymes are coloured dark green in the image. First, dihydroxyacetone phosphate (or glycerone phosphate) from glycolysis is used by the cytosolic enzyme glycerol-3-phosphate dehydrogenase [NAD(+)] to synthesize sn-glycerol 3-phosphate. Second, the mitochondrial outer membrane enzyme glycerol-3-phosphate acyltransferase esterifies an acyl-group to the sn-1 position of sn-glycerol 3-phosphate to form 1-acyl-sn-glycerol 3-phosphate (lysophosphatidic acid or LPA). The next three steps are localized to the endoplasmic reticulum membrane. The enzyme 1-acyl-sn-glycerol-3-phosphate acyltransferase converts LPA into phosphatidic acid (1,2-diacyl-sn-glycerol 3-phosphate) by esterifying an acyl-group to the sn-2 position of the glycerol backbone. Next, magnesium-dependent phosphatidate phosphatase catalyzes the conversion of phosphatidic acid into diacylglycerol. Last, the enzyme diacylglycerol O-acyltransferase synthesizes triacylglycerol from diacylglycerol and a fatty acyl-CoA.

Reactions among these elements
1. Dihydroxyacetone phosphate + NADH => Glycerol 3-phosphate + NAD; enzyme: Glycerol-3-phosphate dehydrogenase [NAD(+)], cytoplasmic (Gpd1)
2. Anteisopentacosanoyl-CoA + Glycerol 3-phosphate => Coenzyme A + LysoPA(a-25:0/0:0); enzyme: Glycerol-3-phosphate acyltransferase (Gpam)
3. LysoPA(a-25:0/0:0) + Tridecanoyl-CoA => Coenzyme A + PA(a-25:0/13:0); enzyme: 1-Acyl-sn-glycerol-3-phosphate acyltransferase (Agpat2)
4. PA(a-25:0/13:0) + Water => DG(a-25:0/13:0/0:0) + Phosphate; enzyme: Phosphatidate phosphatase (Lpin1)
5. DG(a-25:0/13:0/0:0) + Eicosanoyl-CoA => TG(a-25:0/13:0/20:0) + Coenzyme A; enzyme: Diacylglycerol O-acyltransferase

Proteins
Glycerol-3-phosphate dehydrogenase [NAD(+)], cytoplasmic (Gpd1, P13707)

Metabolites
Anteisopentacosanoyl-CoA; Coenzyme A; DG(a-25:0/13:0/0:0); Dihydroxyacetone phosphate; Eicosanoyl-CoA; Glycerol 3-phosphate; Hydrogen Ion; LysoPA(a-25:0/0:0); NAD; NADH; PA(a-25:0/13:0); Phosphate; TG(a-25:0/13:0/20:0); Tridecanoyl-CoA; Water

Pathway: De Novo Triacylglycerol Biosynthesis TG(a-25:0/13:0/20:0) (PW148431)